Transport in an organism or community that the file does not name
Subsystem of 141 (SBRG/bigg_models), a genome-scale metabolic model of an organism or community that the file does not name. It holds 22 reactions and 15 genes.

1. Octadecenoate transport via proton symport
   H+ [periplasm] + octadecenoate (n-C18:1) [periplasm] → octadecenoate (n-C18:1) [cytosol] + H+ [cytosol]
   Genes: ECOK1_2626

2. GLYBt6pp
   H+ [periplasm] + Glycine betaine [periplasm] ⇌ Glycine betaine [cytosol] + H+ [cytosol]
   Genes: ECOK1_4623

3. Hexadecanoate transport via proton symport
   H+ [periplasm] + Hexadecanoate (n-C16:0) [periplasm] → Hexadecanoate (n-C16:0) [cytosol] + H+ [cytosol]
   Genes: ECOK1_2625

4. 1-deoxy-d-xyluose transport
   1-deoxy-D-xylulose [extracellular] ⇌ 1-deoxy-D-xylulose [periplasm]
   Genes: ECOK1_0264 or ECOK1_1562 or ECOK1_2450

5. Chitobiose transport via PTS
   Chitobiose [periplasm] + Phosphoenolpyruvate [cytosol] → Pyruvate [cytosol] + chitobiose-6-phosphate [cytosol]
   Genes: ECOK1_1856 and ECOK1_1858 and ECOK1_1857 and ECOK1_2732 and ECOK1_2733 Closed in the default model.

6. Nicotinamide riboside transport
   N-Ribosylnicotinamide [periplasm] → N-Ribosylnicotinamide [cytosol]
   Genes: ECOK1_0752

7. Octadecanoate transport via proton symport
   H+ [periplasm] + octadecanoate (n-C18:0) [periplasm] → octadecanoate (n-C18:0) [cytosol] + H+ [cytosol]
   Genes: ECOK1_2626

8. L-gulonate transport
   L-gulonate [extracellular] ⇌ L-gulonate [periplasm]
   Genes: ECOK1_0264 or ECOK1_1562 or ECOK1_2450

9. Tetradecanoate transport via proton symport
   H+ [periplasm] + tetradecanoate (n-C14:0) [periplasm] → tetradecanoate (n-C14:0) [cytosol] + H+ [cytosol]
   Genes: ECOK1_2628

10. Dodecanoate transport via proton symport
   H+ [periplasm] + Dodecanoate (n-C12:0) [periplasm] → Dodecanoate (n-C12:0) [cytosol] + H+ [cytosol]
   Genes: ECOK1_2628

11. Myo-inositol transport
   H+ [periplasm] + myo-Inositol [periplasm] → myo-Inositol [cytosol] + H+ [cytosol]

12. INSTt2r
   H+ [extracellular] + myo-Inositol [extracellular] ⇌ H+ [cytosol] + myo-Inositol [cytosol]

13. Tricarballylate transport into periplasm
   tricarballylate [extracellular] → tricarballylate [periplasm]

14. L-leucine transport in via sodium symport
   Sodium [periplasm] + L-Leucine [periplasm] ⇌ Sodium [cytosol] + L-Leucine [cytosol]
   Genes: ECOK1_0381

15. 4-hydroxy-L-threonine transport
   4-Hydroxy-L-threonine [extracellular] ⇌ 4-Hydroxy-L-threonine [periplasm]
   Genes: ECOK1_0264 or ECOK1_1562 or ECOK1_2450

16. Cyanate transport via proton symport (periplasm)
   Cyanate [periplasm] + H+ [periplasm] → Cyanate [cytosol] + H+ [cytosol]

17. S-methylmethionine permease (periplasm)
   S-Methyl-L-methionine [periplasm] + H+ [periplasm] → S-Methyl-L-methionine [cytosol] + H+ [cytosol]

18. 2-O-alpha-mannosyl-D-glycerate transport via PEP:Pyr PTS (periplasm)
   Phosphoenolpyruvate [cytosol] + 2(alpha-D-Mannosyl)-D-glycerate [periplasm] → Pyruvate [cytosol] + 2(alpha-D-Mannosyl-6-phosphate)-D-glycerate [cytosol]

19. Psicoselysine transport via proton symport (periplasm)
   H+ [periplasm] + psicoselysine [periplasm] → psicoselysine [cytosol] + H+ [cytosol]

20. Indole transport via proton symport, irreversible (periplasm)
   Indole [cytosol] + H+ [cytosol] → H+ [periplasm] + Indole [periplasm]
   Genes: ECOK1_0445

21. 3-(3-hydroxyphenyl)propionate transport via proton symport, reversible (periplasm)
   H+ [periplasm] + 3-(3-hydroxy-phenyl)propionate [periplasm] ⇌ 3-(3-hydroxy-phenyl)propionate [cytosol] + H+ [cytosol]

22. 3-hydroxycinnamic acid transport via proton symport, reversible (periplasm)
   3-hydroxycinnamic acid [periplasm] + H+ [periplasm] ⇌ H+ [cytosol] + 3-hydroxycinnamic acid [cytosol]